Path2Models BMID000000140576: Alanine, aspartate and glutamate metabolism
Organism: Salmonella typhimurium (strain ATCC 68169 / UK-1)
32 reactions and 59 genes.
The model assigns no subsystems; reactions are grouped by the KEGG pathway of their KEGG reaction, so a group may be only a fragment of its pathway. Arrows are two-way because the pipeline did not curate directions.

reaction | equation | compartment | EC | gene rule | PMID
MNXR55597_i: 5-phosphoribosylamine:diphosphate phospho-alpha-D-ribosyltransferase (glutamate-amidating) | H2O + L-glutamine zwitterion + 5-phosphoribosyl diphosphate <-> diphosphate(3-) + 5-phosphonato-D-ribosylaminium(1-) + L-glutamate | intracellular | 2.4.2.14 | STMUK_2392 or MetaCyc_GH9O_607_MONOMER | -
MNXR33037_i: hydrogen-carbonate:L-glutamine amido-ligase (ADP-forming, carbamate-phosphorylating) | H2O + 2 ATP + L-glutamine zwitterion + bicarbonate <-> 2 H(+) + carbamoyl phosphate(2-) + 2 ADP + L-glutamate + phosphate | intracellular | 6.3.5.5 | STMUK_0067 or STMUK_0068 or MetaCyc_GH9O_81_MONOMER or MetaCyc_GH9O_82_MONOMER | -
MNXR856_i: carbamoyl-phosphate:L-aspartate carbamoyltransferase | H(+) + N-carbamoyl-L-aspartate(2-) + phosphate <-> carbamoyl phosphate(2-) + L-aspartate(1-) | intracellular | 2.1.3.2 | STMUK_4445 or STMUK_4446 or MetaCyc_GH9O_5602_MONOMER or MetaCyc_GH9O_5603_MONOMER | -
MNXR54990_i: IMP:L-aspartate ligase (GDP-forming) | H(+) + IMP(2-) + L-aspartate(1-) + GTP <-> 2 H(+) + GDP(2-) + N(6)-(1,2-dicarboxylatoethyl)-AMP(4-) + phosphate | intracellular | 6.3.4.4 | STMUK_4351 or MetaCyc_GH9O_5488_MONOMER | -
MNXR514_i: N6-(1,2-dicarboxyethyl)AMP AMP-lyase (fumarate-forming) | AMP + fumarate(2-) <-> N(6)-(1,2-dicarboxylatoethyl)-AMP(4-) | intracellular | 4.3.2.2 | STMUK_1200 or MetaCyc_GH9O_2279_MONOMER | -
MNXR844_i: L-aspartate:ammonia ligase (AMP-forming) | H(+) + diphosphate(3-) + AMP + L-asparagine zwitterion <-> NH4(+) + ATP + L-aspartate(1-) | intracellular | 6.3.1.1, 6.3.5.4 | STMUK_3866 or STMUK_0685 or STMUK_1261 or STMUK_3094 or STMUK_3583 or MetaCyc_GH9O_2859_MONOMER or MetaCyc_GH9O_4811_MONOMER | -
MNXR33036_i: L-aspartate:L-glutamine amido-ligase (AMP-forming) | H2O + ATP + L-glutamine zwitterion + L-aspartate(1-) <-> H(+) + diphosphate(3-) + AMP + L-asparagine zwitterion + L-glutamate | intracellular | 6.3.5.4 | STMUK_0685 or STMUK_1261 or STMUK_3094 or STMUK_3583 or STMUK_3866 or STMUK_3316 or STMUK_3317 or MetaCyc_GH9O_2859_MONOMER or MetaCyc_GH9O_4811_MONOMER | -
MNXR842_i: L-Asparagine amidohydrolase | NH4(+) + L-aspartate(1-) <-> L-asparagine zwitterion + H2O | intracellular | 3.5.1.1, 3.5.1.38, 3.5.5.4 | STMUK_1261 or STMUK_3094 or STMUK_3583 or STMUK_0685 or STMUK_3866 or MetaCyc_GH9O_2047_MONOMER or MetaCyc_GH9O_2647_MONOMER or MetaCyc_GH9O_3861_MONOMER | -
MNXR32635_i: L-Alanine:2-oxoglutarate aminotransferase | pyruvate + L-glutamate <-> 2-oxoglutarate + L-alanine zwitterion | intracellular | 2.6.1.2 | STMUK_2361 | -
MNXR31609_i: L-Glutamate:NADP+ oxidoreductase (transaminating) | H(+) + 2-oxoglutarate + L-glutamine zwitterion + NADPH <-> NADP(+) + 2 L-glutamate | intracellular | 1.4.1.13 | STMUK_3316 or STMUK_3317 or STMUK_1266 or STMUK_1767 or STMUK_0685 or MetaCyc_GH9O_4143_MONOMER or MetaCyc_GH9O_4144_MONOMER | -
MNXR31608_i: L-glutamate:NAD+ oxidoreductase (transaminating) | H(+) + NADH(2-) + 2-oxoglutarate + L-glutamine zwitterion <-> NAD(+) + 2 L-glutamate | intracellular | 1.4.1.14 | STMUK_3316 or STMUK_3317 or STMUK_1266 or STMUK_1767 or STMUK_0685 or MetaCyc_GH9O_4143_MONOMER or MetaCyc_GH9O_4144_MONOMER | -
MNXR32818_i: L-glutamate:NAD+ oxidoreductase (deaminating) | H2O + NAD(+) + L-glutamate <-> H(+) + NADH(2-) + NH4(+) + 2-oxoglutarate | intracellular | 1.4.1.2, 1.4.1.3, 1.4.1.4 | STMUK_1767 or STMUK_1266 or STMUK_3316 or STMUK_3317 or MetaCyc_GH9O_2041_MONOMER | -
MNXR33333_i: L-Glutamate:NADP+ oxidoreductase (deaminating) | H2O + NADP(+) + L-glutamate <-> H(+) + NH4(+) + 2-oxoglutarate + NADPH | intracellular | 1.4.1.13, 1.4.1.2, 1.4.1.3, 1.4.1.4 | STMUK_1767 or STMUK_1266 or STMUK_3316 or STMUK_3317 or MetaCyc_GH9O_2041_MONOMER or MetaCyc_GH9O_4143_MONOMER or MetaCyc_GH9O_4144_MONOMER | -
MNXR30569_i: 4-aminobutanoate:2-oxoglutarate aminotransferase | 4-oxobutanoate + L-glutamate <-> 4-aminobutanoate + 2-oxoglutarate | intracellular | 2.6.1.19 | STMUK_2780 or MetaCyc_GH9O_3460_MONOMER | -
MNXR22781_i: 4-aminobutyrate transaminase (pyruvate dependent) | 4-oxobutanoate + L-alanine zwitterion <-> 4-aminobutanoate + pyruvate | intracellular | 2.6.1.-, 2.6.1.96 | STMUK_2780 | -
MNXR574_i: L-Alanine:glyoxylate aminotransferase | pyruvate + glycine <-> L-alanine zwitterion + glyoxylate | intracellular | 2.6.1.44 | STMUK_2361 | -
MNXR621_i: L-Alanine:NAD+ oxidoreductase (deaminating) | H2O + L-alanine zwitterion + NAD(+) <-> H(+) + NADH(2-) + NH4(+) + pyruvate | intracellular | 1.4.1.1 | STMUK_2361 | -
MNXR4909_i: Succinate-semialdehyde:NAD+ oxidoreductase | 2 H(+) + NADH(2-) + succinate(2-) <-> 4-oxobutanoate + H2O + NAD(+) | intracellular | 1.2.1.16, 1.2.1.24 | STMUK_2779 or STMUK_4506 | -
MNXR32068_i: (S)-1-pyrroline-5-carboxylate:NAD+ oxidoreductase | 2 H2O + (S)-1-pyrroline-5-carboxylate + NAD(+) <-> H(+) + NADH(2-) + L-glutamate | intracellular | 1.5.1.-, 1.5.1.12 | STMUK_1092 | -
MNXR32767_i: L-Glutamate:ammonia ligase (ADP-forming) | H(+) + L-glutamine zwitterion + ADP + phosphate <-> NH4(+) + ATP + L-glutamate | intracellular | 6.3.1.2 | STMUK_3990 or STMUK_1490 or MetaCyc_GH9O_4960_MONOMER | -
MNXR32746_i: L-Glutamine amidohydrolase | H2O + L-glutamine zwitterion <-> NH4(+) + L-glutamate | intracellular | 1.4.1.13, 1.4.7.1, 3.5.1.2, 3.5.1.38, 4.3.3.6, 6.3.5.4, 6.3.5.5 | STMUK_1490 or STMUK_3990 or MetaCyc_GH9O_81_MONOMER or MetaCyc_GH9O_82_MONOMER or MetaCyc_GH9O_1776_MONOMER or MetaCyc_GH9O_2859_MONOMER or MetaCyc_GH9O_4143_MONOMER or MetaCyc_GH9O_4144_MONOMER or MetaCyc_GH9O_4811_MONOMER | -
MNXR32829_i: (S)-1-pyrroline-5-carboxylate:NADP+ oxidoreductase | 2 H2O + (S)-1-pyrroline-5-carboxylate + NADP(+) <-> H(+) + NADPH + L-glutamate | intracellular | 1.5.1.12 | STMUK_1092 or MetaCyc_GH9O_2420_MONOMER | -
MNXR37162_i: L-glutamine:D-fructose-6-phosphate isomerase (deaminating) | L-glutamine zwitterion + beta-D-fructofuranose 6-phosphate(2-) <-> 2-ammonio-2-deoxy-D-glucopyranose 6-phosphate(1-) + L-glutamate | intracellular | 2.6.1.16 | STMUK_3850 or STMUK_0689 or STMUK_1189 or MetaCyc_GH9O_4792_MONOMER | -
MNXR32641_i: L-Aspartate:2-oxoglutarate aminotransferase | oxaloacetate + L-glutamate <-> 2-oxoglutarate + L-aspartate(1-) | intracellular | 2.6.1.1 | STMUK_2361 or MetaCyc_GH9O_5222_MONOMER | -
MNXR6487_i: aspartate racemase | D-aspartate(1-) <-> L-aspartate(1-) | intracellular | 5.1.1.13 | STMUK_4497 | -
MNXR863_i: L-Aspartic acid:oxygen oxidoreductase (deaminating) | H2O + dioxygen + L-aspartate(1-) <-> NH4(+) + hydrogen peroxide + oxaloacetate | intracellular | 1.4.3.15, 1.4.3.16, 1.4.3.2 | STMUK_2677 | -
MNXR869_i: L-Aspartate ammonia-lyase | NH4(+) + fumarate(2-) <-> L-aspartate(1-) | intracellular | 3.5.1.38, 4.3.1.1 | STMUK_4311 or MetaCyc_GH9O_5444_MONOMER | -
MNXR783_i: L-Citrulline:L-aspartate ligase (AMP-forming) | H(+) + diphosphate(3-) + AMP + (N(omega)-L-arginino)succinate(1-) <-> L-citrulline zwitterion + ATP + L-aspartate(1-) | intracellular | 6.3.4.5 | STMUK_3274 or MetaCyc_GH9O_4092_MONOMER | -
MNXR14595_i: L-alanine:oxaloacetate aminotransferase | pyruvate + L-aspartate(1-) <-> L-alanine zwitterion + oxaloacetate | intracellular | 2.6.1.12 | STMUK_2361 | -
MNXR6370_i: Carbon-dioxide:ammonia ligase (ADP-forming,carbamate-phosphorylating) | 3 H(+) + carbamoyl phosphate(2-) + 2 ADP + phosphate <-> CO(2) + NH4(+) + H2O + 2 ATP | intracellular | 6.3.4.16 | STMUK_0539 or STMUK_4452 or MetaCyc_GH9O_81_MONOMER or MetaCyc_GH9O_82_MONOMER | -
MNXR4910_i: Succinate-semialdehyde:NADP+ oxidoreductase | 2 H(+) + succinate(2-) + NADPH <-> 4-oxobutanoate + H2O + NADP(+) | intracellular | 1.2.1.16, 1.2.1.79 | STMUK_2779 or STMUK_4506 or MetaCyc_GH9O_1777_MONOMER or MetaCyc_GH9O_3459_MONOMER | -
MNXR782_i: 2-(Nomega-L-arginino)succinate arginine-lyase (fumarate-forming) | L-argininium(1+) + fumarate(2-) <-> (N(omega)-L-arginino)succinate(1-) | intracellular | 4.3.2.1 | STMUK_4108 or MetaCyc_GH9O_5098_MONOMER | -